One carbon pool by folate in Staphylococcus aureus
Subsystem of 1280.0 (lanl/friendlyNets), a genome-scale metabolic model of Staphylococcus aureus. It holds 9 reactions and 7 genes.
The model file names no subsystems; reactions are grouped by the subsystem or pathway that their identifiers have in BiGG, VMH, KEGG or MetaCyc, so a group may be only a fragment of its pathway.

1. 5-methyltetrahydrofolate:NADP+ oxidoreductase, EC 1.5.1.20
   NADP + 5-Methyltetrahydrofolate ⇌ NADPH + 5-10-Methylenetetrahydrofolate + H+  (cytosol)
   Genes: WP_000077318.1

2. 5,10-methylenetetrahydrofolate:NADP+ oxidoreductase, EC 1.5.1.5
   NADP + 5-10-Methylenetetrahydrofolate ⇌ 5-10-Methenyltetrahydrofolate + NADPH  (cytosol)
   Genes: WP_000225837.1

3. 5,10-Methenyltetrahydrofolate 5-hydrolase(decyclizing), EC 3.5.4.9
   H2O + 5-10-Methenyltetrahydrofolate ⇌ H+ + 10-Formyltetrahydrofolate  (cytosol)
   Genes: WP_000225837.1

4. rxn03005, EC 2.1.2.2
   N-Formyl-GAR + 2 H+ + Tetrahydrofolate ⇌ GAR + H2O + 5-10-Methenyltetrahydrofolate  (cytosol)
   Genes: WP_000238664.1

5. S-Aminomethyldihydrolipoylprotein:(6S)-tetrahydrofolate aminomethyltransferase (ammonia-forming), EC 2.1.2.10
   H2O + 5-10-Methenyltetrahydrofolate ⇌ H+ + 5-Formyltetrahydrofolate  (cytosol)
   Genes: WP_000120494.1

6. 5-Formyltetrahydrofolate cyclo-ligase (ADP-forming), EC 6.3.3.2
   5-Formyltetrahydrofolate + ATP → ADP + Phosphate + 5-10-Methenyltetrahydrofolate  (cytosol)
   Genes: WP_000164545.1

7. Formate:tetrahydrofolate ligase (ADP-forming), EC 6.3.4.3
   ATP + Formate + Tetrahydrofolate → ADP + Phosphate + 10-Formyltetrahydrofolate  (cytosol)
   Genes: WP_000149403.1

8. 5,6,7,8-Tetrahydrofolate:NADP+ oxidoreductase, EC 1.5.1.3
   NADP + Tetrahydrofolate ⇌ NADPH + H+ + Dihydrofolate  (cytosol)
   Genes: WP_000175746.1

9. Dihydrofolate:NADP+ oxidoreductase, EC 1.5.1.3
   Dihydrofolate + NADP ⇌ Folate + NADPH + H+  (cytosol)
   Genes: WP_000175746.1

Genes: WP_000077318.1, WP_000225837.1, WP_000164545.1, WP_000149403.1, WP_000238664.1, WP_000120494.1, WP_000175746.1